Pentose phosphate pathway - Rhodovulum sp. MB263
KEGG pathway rhm00030
Organism: Rhodovulum sp. MB263 (Prokaryotes > Bacteria > Alphaproteobacteria > Rhodovulum)
Derived from the reference map by orthology, which does not show that the pathway is active here.
Class: Metabolism > Carbohydrate metabolism

Pentose phosphate pathway, non-oxidative phase, fructose-6P => ribose-5P (module M00007, complete in this genome)
1) D-Fructose 6-phosphate + D-Glyceraldehyde 3-phosphate <=> D-Erythrose 4-phosphate + D-Xylulose 5-phosphate (R01067, EC 2.2.1.1). Catalysed by transketolase: B5V46_06435.
2) D-Erythrose 4-phosphate + D-Fructose 6-phosphate <=> Sedoheptulose 7-phosphate + D-Glyceraldehyde 3-phosphate. Sedoheptulose 7-phosphate + D-Glyceraldehyde 3-phosphate <=> D-Erythrose 4-phosphate + D-Fructose 6-phosphate (R08575, EC 2.2.1.2). Catalysed by transaldolase: B5V46_13125.
3) Sedoheptulose 7-phosphate + D-Glyceraldehyde 3-phosphate <=> D-Ribose 5-phosphate + D-Xylulose 5-phosphate (R01641, EC 2.2.1.1). Catalysed by transketolase: B5V46_06435.
4) D-Xylulose 5-phosphate <=> D-Ribulose 5-phosphate. D-Ribulose 5-phosphate <=> D-Xylulose 5-phosphate (R01529, EC 5.1.3.1). Catalysed by ribulose-phosphate 3-epimerase: B5V46_06410.
5) D-Ribulose 5-phosphate <=> D-Ribose 5-phosphate. D-Ribose 5-phosphate <=> D-Ribulose 5-phosphate (R01056, EC 5.3.1.6). Catalysed by ribose 5-phosphate isomerase A: B5V46_14190.

Entner-Doudoroff pathway, glucose-6P => glyceraldehyde-3P + pyruvate (module M00008, complete in this genome)
1) beta-D-Glucose 6-phosphate => D-Glucono-1,5-lactone 6-phosphate. beta-D-Glucose 6-phosphate + NADP+ <=> D-Glucono-1,5-lactone 6-phosphate + NADPH + H+ (R02736, EC 1.1.1.363, 1.1.1.49). Catalysed by glucose-6-phosphate 1-dehydrogenase: B5V46_06745.
2) D-Glucono-1,5-lactone 6-phosphate => 6-Phospho-D-gluconate. D-Glucono-1,5-lactone 6-phosphate + H2O <=> 6-Phospho-D-gluconate (R02035, EC 3.1.1.31). Catalysed by 6-phosphogluconolactonase: B5V46_06750.
3) 6-Phospho-D-gluconate => 2-Dehydro-3-deoxy-6-phospho-D-gluconate. 6-Phospho-D-gluconate <=> 2-Dehydro-3-deoxy-6-phospho-D-gluconate + H2O (R02036, EC 4.2.1.12). Catalysed by phosphogluconate dehydratase: B5V46_08175.
4) 2-Dehydro-3-deoxy-6-phospho-D-gluconate <=> D-Glyceraldehyde 3-phosphate + Pyruvate (R05605, EC 4.1.2.14). Catalysed by 2-dehydro-3-deoxyphosphogluconate aldolase / (4S)-4-hydroxy-2-oxoglutarate aldolase: B5V46_08170.

Pentose phosphate pathway (Pentose phosphate cycle) (module M00004, partly present)
1) beta-D-Glucose 6-phosphate => D-Glucono-1,5-lactone 6-phosphate. Reaction R02736 (B5V46_06745), as in step 1 of module M00008. Alternatively: beta-D-Glucose 6-phosphate + NAD+ <=> D-Glucono-1,5-lactone 6-phosphate + NADH + H+ (R10907, EC 1.1.1.363). Catalysed by glucose-6-phosphate 1-dehydrogenase: B5V46_06745.
2) D-Glucono-1,5-lactone 6-phosphate => 6-Phospho-D-gluconate. Reaction R02035 (B5V46_06750), as in step 2 of module M00008.
3) 6-Phospho-D-gluconate => D-Ribulose 5-phosphate. Reaction R01528 or R10221. No gene is listed for this step.
4) D-Ribulose 5-phosphate <=> D-Xylulose 5-phosphate. Reaction R01529 (B5V46_06410), as in step 4 of module M00007.
5) From the product of step 3: D-Ribulose 5-phosphate <=> D-Ribose 5-phosphate. Reaction R01056 (B5V46_14190), as in step 5 of module M00007.
6) D-Ribose 5-phosphate + D-Xylulose 5-phosphate <=> Sedoheptulose 7-phosphate + D-Glyceraldehyde 3-phosphate. Reaction R01641 (B5V46_06435), as in step 3 of module M00007.
7) Sedoheptulose 7-phosphate + D-Glyceraldehyde 3-phosphate <=> D-Erythrose 4-phosphate + D-Fructose 6-phosphate. Reaction R08575 (B5V46_13125), as in step 2 of module M00007.
8) D-Erythrose 4-phosphate + D-Xylulose 5-phosphate <=> D-Fructose 6-phosphate + D-Glyceraldehyde 3-phosphate. Reaction R01067 (B5V46_06435), as in step 1 of module M00007.
9) D-Fructose 6-phosphate <=> alpha-D-Glucose 6-phosphate. alpha-D-Glucose 6-phosphate <=> D-Fructose 6-phosphate (R13199, EC 5.3.1.9). Catalysed by glucose-6-phosphate isomerase: B5V46_06755.
10) alpha-D-Glucose 6-phosphate <=> beta-D-Glucose 6-phosphate (R02739, EC 5.3.1.9). Catalysed by glucose-6-phosphate isomerase: B5V46_06755.

Formaldehyde assimilation, ribulose monophosphate pathway (module M00345, partly present)
1) D-Ribulose 5-phosphate + Formaldehyde <=> D-arabino-Hex-3-ulose 6-phosphate. Reaction R05338. No gene is listed for this step.
2) D-arabino-Hex-3-ulose 6-phosphate <=> D-Fructose 6-phosphate. Reaction R05339. No gene is listed for this step.
3) D-Fructose 6-phosphate => D-Fructose 1,6-bisphosphate. ATP + D-Fructose 6-phosphate <=> ADP + D-Fructose 1,6-bisphosphate (R00756, EC 2.7.1.11). Catalysed by 6-phosphofructokinase 2: B5V46_13070.
4) D-Fructose 1,6-bisphosphate <=> D-Glyceraldehyde 3-phosphate. D-Fructose 1,6-bisphosphate <=> Glycerone phosphate + D-Glyceraldehyde 3-phosphate (R01068, EC 4.1.2.13). Catalysed by fructose-bisphosphate aldolase, class II: B5V46_06420.

Further reactions
D-Ribose 5-phosphate <=> 5-Phospho-alpha-D-ribose 1-diphosphate. ATP + D-Ribose 5-phosphate <=> AMP + 5-Phospho-alpha-D-ribose 1-diphosphate (R01049, EC 2.7.6.1). Catalysed by ribose-phosphate pyrophosphokinase: B5V46_02965.
2-Dehydro-3-deoxy-D-gluconate => 2-Dehydro-3-deoxy-6-phospho-D-gluconate. ATP + 2-Dehydro-3-deoxy-D-gluconate <=> ADP + 2-Dehydro-3-deoxy-6-phospho-D-gluconate (R01541, EC 2.7.1.45). Catalysed by 2-dehydro-3-deoxygluconokinase: B5V46_06860.
D-Fructose 1,6-bisphosphate => D-Fructose 6-phosphate. D-Fructose 1,6-bisphosphate + H2O <=> D-Fructose 6-phosphate + Orthophosphate (R00762, EC 3.1.3.11). Catalysed by fructose-1,6-bisphosphatase I: B5V46_06445; fructose-1,6-bisphosphatase II / sedoheptulose-1,7-bisphosphatase: B5V46_03615.
alpha-D-Glucose 6-phosphate <=> beta-D-Fructose 6-phosphate (R02740, EC 5.3.1.9). Catalysed by glucose-6-phosphate isomerase: B5V46_06755.
D-Glycerate => 2-Phospho-D-glycerate. D-Glycerate + ATP <=> 2-Phospho-D-glycerate + ADP (R08572, EC 2.7.1.165). Catalysed by glycerate 2-kinase: B5V46_15320.
D-Ribose <=> D-Ribose 5-phosphate. ATP + D-Ribose <=> ADP + D-Ribose 5-phosphate (R01051, EC 2.7.1.15). Catalysed by ribokinase: B5V46_16765.
alpha-D-Ribose 1-phosphate <=> D-Ribose 5-phosphate (R01057, EC 5.4.2.2, 5.4.2.7). Catalysed by phosphoglucomutase: B5V46_14525; phosphopentomutase: B5V46_12585.
2-Deoxy-D-ribose 1-phosphate <=> 2-Deoxy-D-ribose 5-phosphate (R02749, EC 5.4.2.7). Catalysed by phosphopentomutase: B5V46_12585.
2-Deoxy-D-ribose 5-phosphate <=> D-Glyceraldehyde 3-phosphate. 2-Deoxy-D-ribose 5-phosphate <=> D-Glyceraldehyde 3-phosphate + Acetaldehyde (R01066, EC 4.1.2.4). Catalysed by deoxyribose-phosphate aldolase: B5V46_13895.
Deoxyribose <=> 2-Deoxy-D-ribose 5-phosphate. 2-Deoxy-D-ribose 5-phosphate + ADP <=> Deoxyribose + ATP (R02750, EC 2.7.1.15). Catalysed by ribokinase: B5V46_16765.

Modules complete in this genome
PRPP biosynthesis, ribose-5P => PRPP (M00005)
Pentose phosphate pathway, non-oxidative phase, fructose-6P => ribose-5P (M00007)
Entner-Doudoroff pathway, glucose-6P => glyceraldehyde-3P + pyruvate (M00008)
